M_barkeri_model_iMG746 (PhysiCelldFBA/dfba_sbml_models): Exchange
Organism: an organism or community that the file does not name
75 reactions.

1. Mb Biomass function (Mb_biomass_65)
   0.002664 2-O-3-hydroxy-phytanyl-3-O-phytanyl-sn-glycero-l-phosphoethanolamine + 0.009966 2-O-3-hydroxy-phytanyl-3-O-phytanyl-sn-glycerol-1-phospho-3-sn-glycerol + 0.013321 2-O-3-hydroxyl-phytanyl-3-O-phytanyl-sn-glycero-1-phospho-myo-inositol + 0.011347 2-O-3-hydroxy-phytanyl-3-O-phytanyl-sn-glycero-l-phosphoserine + 0.0001 Acetyl-CoA + 0.004713 Adenosylcobalamin-HBI + 0.554639 L-Alanine + 0.000987 AMP + 0.319404 L-Arginine + 0.260299 L-Asparagine + 0.260299 L-Aspartate + 65.1821 ATP + 6e-06 Coenzyme-A + 0.000501 coenzyme-b + 0.020656 coenzyme-m + 0.13607 CTP + 0.09887 L-Cysteine + 0.032661 dATP + 0.021215 dCTP + 0.021215 dGTP + 0.000691 2-3-O-phytanyl-sn-glycero-1-phosphoethanolamine + 0.000691 2-3-di-O-phytanyl-sn-glycerol-1-phospho-3-sn-glycerol + 0.002664 2-3-O-phytanyl-sn-glycero-1-phospho-myo-inositol + 0.001283 2-3-O-phytanyl-sn-glycero-1-phosphoserine + 0.032661 dTTP + 5e-06 coenzyme-F390-adenosine + 5e-06 coenzyme-F390-guanosine + 4e-05 coenzyme-ferredoxin-420-2-oxidized + 3e-05 coenzyme-ferredoxin-420-3 + 0.000401 coenzyme-ferredoxin-420-4 + 0.000301 coenzyme-ferredoxin-420-5 + 1e-05 coenzyme-ferredoxin-420-6 + 1e-06 coenzyme-ferredoxin-420-7 + 0.002005 coenzyme-F430 + 0.015985 glucosaminyl-archaetidyl-myo-inositol + 0.284177 L-Glutamine + 0.284177 L-Glutamate + 0.661502 Glycine + 0.012681 Glycogen + 0.219251 GTP + 59.2249 H2O + 0.023664 tetrahydrosarcinapterin + 0.102324 L-Histidine + 0.004638 sym-Homospermidine + 0.313681 L-Isoleucine + 0.486456 L-Leucine + 0.370516 L-Lysine + 0.165967 L-Methionine + 0.02 methanofuran-b + 0.002206 Nicotinamide-adenine-dinucleotide + 0.0001 Nicotinamide-adenine-dinucleotide--reduced + 0.0001 Nicotinamide-adenine-dinucleotide-phosphate + 0.000401 Nicotinamide-adenine-dinucleotide-phosphate--reduced + 0.20001 L-Phenylalanine + 0.238689 L-Proline + 0.025852 Putrescine + 0.232966 L-Serine + 3e-06 Succinyl-CoA + 0.0001 5-6-7-8-Tetrahydrofolate + 0.273915 L-Threonine + 0.061374 L-Tryptophan + 0.148897 L-Tyrosine + 0.146924 UTP + 0.456953 L-Valine + 0.000576 galactan + 0.024837 Poly-aceyl-D-galactosamine + 0.015919 Poly-glucuronic acid -> 64.998 ADP + 64.9982 H + 65 Phosphate + 0.788198 Diphosphate  (cytoplasm)

Boundary reactions, extracellular, both ways: 4-Aminobenzoate; Acetate; CO2; Co2; L-Cysteine; H2O; H; nitrogen; Sodium; Nicotinate; Ammonium; nickel; Phosphate; Sulfite; Bicarbonate.

Boundary reactions, extracellular, leaves the system: 4-Hydroxyphenylacetate; R-Acetoin; L-Alanine; S-2-Acetolactate; Biotin; Calcium; Cobinamide; Cob-I-alamin; Cob-I-alamin-HBI; Cadmium; methane; Methanethiol; Citrate; Chloride; Carbon-monoxide; Cu2; dimethylamine; Ethanolamine; Fe2; Fe3; Folate; Glycolaldehyde; D-Gluconate; L-Glutamate; Glycine; D-Glyceraldehyde; Glycine-betaine; Glycerol; H2; L-Isoleucine; Indole-3-acetate; potassium; L-Leucine; L-Lysine; Methanol; magnesium; monomethylamine; Mn2; Molybdate-MoO4; Phenylacetic-acid; R-Pantothenate; L-Proline; Pyruvate; Riboflavin; Sulfate; Thiamin; trimethylamine; Thiosulfate; unknown-degradation-product-of-cbl1-for-adocbl-HBI-synthesis; unknown-riboflavin-degradation-product; Urea; L-Valine; Zinc; 1,2-Dichloroethane; Chloroethane; Ethylene; Ethane; Dimethyl-sulfide.

Boundary reactions, extracellular, enters the system: Hydrogen-sulfide.